Degradation of aromatic compounds - Mycolicibacterium hassiacum
KEGG pathway mhas01220
Organism: Mycolicibacterium hassiacum (Prokaryotes > Bacteria > Actinomycetota > Mycolicibacterium)
Projected from a reference pathway through KEGG orthologs, so not all of it need apply to this organism.
Class: Pathway map

[Trans-cinnamate degradation, trans-cinnamate => acetyl-CoA (module M00545, complete in this genome)]
Step 1: trans-Cinnamate => cis-3-(3-Carboxyethenyl)-3,5-cyclohexadiene-1,2-diol. Reaction R06783. No gene is listed for this step.
Step 2: cis-3-(3-Carboxyethenyl)-3,5-cyclohexadiene-1,2-diol => trans-2,3-Dihydroxycinnamate. Reaction R06785. No gene is listed for this step.
Step 3: From the substrate of step 1: trans-Cinnamate => trans-3-Hydroxycinnamate. Reaction R06781. No gene is listed for this step.
Step 4: trans-3-Hydroxycinnamate => trans-2,3-Dihydroxycinnamate. trans-3-Hydroxycinnamate + Oxygen + NADH + H+ <=> trans-2,3-Dihydroxycinnamate + H2O + NAD+ (R06787, EC 1.14.13.127). Catalysed by 3-(3-hydroxy-phenyl)propionate hydroxylase: mhpA (MHAS_02632).
Step 5: trans-2,3-Dihydroxycinnamate => 2-Hydroxy-6-ketononatrienedioate. trans-2,3-Dihydroxycinnamate + Oxygen <=> 2-Hydroxy-6-ketononatrienedioate (R06788, EC 1.13.11.16). Catalysed by 2,3-dihydroxyphenylpropionate 1,2-dioxygenase: mhpB_1 (MHAS_02631), mhpB_2 (MHAS_03118).
Step 6: 2-Hydroxy-6-ketononatrienedioate => 2-Hydroxy-2,4-pentadienoate. 2-Hydroxy-6-ketononatrienedioate + H2O <=> 2-Hydroxy-2,4-pentadienoate + Fumarate (R06789, EC 3.7.1.14). Catalysed by 2-hydroxy-6-oxonona-2,4-dienedioate hydrolase: mhpC (MHAS_02555), hsaD_3 (MHAS_02633), hsaD_4 (MHAS_03138).
Step 7: 2-Hydroxy-2,4-pentadienoate => 4-Hydroxy-2-oxopentanoate. 2-Hydroxy-2,4-pentadienoate + H2O <=> 4-Hydroxy-2-oxopentanoate (R02601, EC 4.2.1.80). Catalysed by 2-keto-4-pentenoate hydratase: tesE (MHAS_03729), mhpD (MHAS_04023).
Step 8: 4-Hydroxy-2-oxopentanoate => Acetaldehyde. Acetaldehyde + Pyruvate <=> 4-Hydroxy-2-oxopentanoate (R00750, EC 4.1.3.39). Catalysed by 4-hydroxy 2-oxovalerate aldolase: MHAS_03727, mhpE (MHAS_04021).
Step 9: Acetaldehyde => Acetyl-CoA. Acetaldehyde + CoA + NAD+ <=> Acetyl-CoA + NADH + H+ (R00228, EC 1.2.1.10). Catalysed by acetaldehyde dehydrogenase / alcohol dehydrogenase: adhE (MHAS_03960); acetaldehyde dehydrogenase: mhpF_1 (MHAS_03728), mhpF_2 (MHAS_04022).

[Toluene degradation, toluene => benzoate (module M00538, partly present)]
Step 1: Toluene => Benzyl alcohol. Benzyl alcohol + 2 Oxidized ferredoxin + H2O <=> Toluene + Oxygen + 2 Reduced ferredoxin + 2 H+ (R02550, EC 1.14.13.-). Catalysed by toluene monooxygenase system protein A: tmoA (MHAS_04833); toluene monooxygenase system protein B: tmoB (MHAS_04834); toluene monooxygenase system ferredoxin subunit: tmoC (MHAS_04835); toluene monooxygenase system protein D: tmoD (MHAS_04836); toluene monooxygenase system protein E: tmoE (MHAS_04837).
Step 2: Benzyl alcohol => Benzaldehyde. Benzyl alcohol + NAD+ <=> Benzaldehyde + NADH + H+ (R01763, EC 1.1.1.90). Catalysed by aryl-alcohol dehydrogenase: xylB_1 (MHAS_03007), xylB_2 (MHAS_04077).
Step 3: Benzaldehyde => Benzoate. Reaction R01419. No gene is listed for this step.

[Further reactions]
- 2-Hydroxymuconate semialdehyde => 2-Hydroxy-2,4-pentadienoate. 2-Hydroxy-2,4-pentadienoate + Formate <=> 2-Hydroxymuconate semialdehyde + H2O (R02604, EC 3.7.1.9). Catalysed by 2-hydroxymuconate-semialdehyde hydrolase: xylF (MHAS_04027).
- 2-Hydroxy-5-methyl-cis,cis-muconic semialdehyde => 2-Hydroxy-cis-hex-2,4-dienoate. 2-Hydroxy-5-methyl-cis,cis-muconic semialdehyde + H2O <=> Formate + 2-Hydroxy-cis-hex-2,4-dienoate (R05865, EC 3.7.1.9). Catalysed by 2-hydroxymuconate-semialdehyde hydrolase: xylF.
- 4-Methylbenzyl alcohol => p-Tolualdehyde. 4-Methylbenzyl alcohol + NAD+ <=> p-Tolualdehyde + NADH + H+ (R05282, EC 1.1.1.90). Catalysed by aryl-alcohol dehydrogenase: xylB_1, xylB_2.
- 2-Methylbenzyl alcohol => 2-Methylbenzaldehyde. 2-Methylbenzyl alcohol + NAD+ <=> 2-Methylbenzaldehyde + NADH + H+ (R05348, EC 1.1.1.90). Catalysed by aryl-alcohol dehydrogenase: xylB_1, xylB_2.
- 3-Methylbenzyl alcohol => 3-Methylbenzaldehyde. 3-Methylbenzyl alcohol + NAD+ <=> 3-Methylbenzaldehyde + NADH + H+ (R05347, EC 1.1.1.90). Catalysed by aryl-alcohol dehydrogenase: xylB_1, xylB_2.
- E-Phenylitaconyl-CoA => (2S)-[(R)-Hydroxy(phenyl)methyl]succinyl-CoA. E-Phenylitaconyl-CoA + H2O <=> (2S)-[(R)-Hydroxy(phenyl)methyl]succinyl-CoA (R05599, EC 4.2.1.180). Catalysed by (E)-benzylidenesuccinyl-CoA hydratase: dpgD_4 (MHAS_01402), crt_5 (MHAS_02973), crt_8 (MHAS_03145).
- p-Cumate => cis-2,3-Dihydroxy-2,3-dihydro-p-cumate. p-Cumate + Oxygen + NADH + H+ <=> cis-2,3-Dihydroxy-2,3-dihydro-p-cumate + NAD+ (R05247, EC 1.14.12.25). Catalysed by p-cumate 2,3-dioxygenase subunit alpha: cbdA_2 (MHAS_04026); p-cumate 2,3-dioxygenase subunit beta: bnzB (MHAS_04025).
- cis-2,3-Dihydroxy-2,3-dihydro-p-cumate => 2,3-Dihydroxy-p-cumate. cis-2,3-Dihydroxy-2,3-dihydro-p-cumate + NAD+ <=> 2,3-Dihydroxy-p-cumate + NADH + H+ (R05240, EC 1.3.1.58). Catalysed by 2,3-dihydroxy-2,3-dihydro-p-cumate dehydrogenase: fabG_14 (MHAS_04024).
- 2-Hydroxycyclohexane-1-carbonyl-CoA => 2-Oxocyclohexane-1-carbonyl-CoA. 2-Hydroxycyclohexane-1-carbonyl-CoA + NAD+ <=> 2-Oxocyclohexane-1-carbonyl-CoA + NADH + H+ (R05582, EC 1.1.1.-). Catalysed by 2-hydroxycyclohexanecarboxyl-CoA dehydrogenase: novJ (MHAS_01050), tsaC1 (MHAS_02572), fabG_15 (MHAS_04033), budC_2 (MHAS_04048).
- Succinate + 2-Hydroxy-2,4-pentadienoate => 2-Hydroxy-6-oxonona-2,4-diene-1,9-dioate. 2-Hydroxy-2,4-pentadienoate + Succinate <=> 2-Hydroxy-6-oxonona-2,4-diene-1,9-dioate + H2O (R02603, EC 3.7.1.14). Catalysed by 2-hydroxy-6-oxonona-2,4-dienedioate hydrolase: mhpC, hsaD_3, hsaD_4.
- 2-Carboxy-2,5-dihydro-5-oxofuran-2-acetate => 2-Oxo-2,3-dihydrofuran-5-acetate. 2-Carboxy-2,5-dihydro-5-oxofuran-2-acetate <=> 2-Oxo-2,3-dihydrofuran-5-acetate + CO2 (R03470, EC 4.1.1.44). Catalysed by 4-carboxymuconolactone decarboxylase: MHAS_00705, MHAS_03640.
- Toluene => 3-Cresol. Toluene + Oxygen + NADPH + H+ <=> 3-Cresol + NADP+ + H2O (R03562, EC 1.14.13.-). Catalysed by toluene monooxygenase system protein A: tmoA; toluene monooxygenase system protein B: tmoB; toluene monooxygenase system ferredoxin subunit: tmoC; toluene monooxygenase system protein D: tmoD; toluene monooxygenase system protein E: tmoE.
- Toluene => 4-Cresol. Toluene + NADH + H+ + Oxygen <=> 4-Cresol + NAD+ + H2O (R05666, EC 1.14.13.236). Catalysed by toluene monooxygenase system protein A: tmoA; toluene monooxygenase system protein B: tmoB; toluene monooxygenase system ferredoxin subunit: tmoC; toluene monooxygenase system protein D: tmoD; toluene monooxygenase system protein E: tmoE.
- Cyclohexanone => epsilon-Caprolactone. Cyclohexanone + Oxygen + NADPH + H+ <=> epsilon-Caprolactone + NADP+ + H2O (R02231, EC 1.14.13.22). Catalysed by cyclohexanone monooxygenase: MHAS_02515, penE (MHAS_03439).
- 3,4-Dihydroxy-9,10-secoandrosta-1,3,5(10)-triene-9,17-dione => 3-Hydroxy-5,9,17-trioxo-4,5:9,10-disecoandrosta-1(10),2-dien-4-oate. 3,4-Dihydroxy-9,10-secoandrosta-1,3,5(10)-triene-9,17-dione + Oxygen <=> 3-Hydroxy-5,9,17-trioxo-4,5:9,10-disecoandrosta-1(10),2-dien-4-oate (R04597, EC 1.13.11.25). Catalysed by 3,4-dihydroxy-9,10-secoandrosta-1,3,5(10)-triene-9,17-dione 4,5-dioxygenase: hsaC_1 (MHAS_02457), hsaC_2 (MHAS_03777).
- 3-Hydroxy-5,9,17-trioxo-4,5:9,10-disecoandrosta-1(10),2-dien-4-oate => 3-[(3aS,4S,7aS)-7a-Methyl-1,5-dioxo-octahydro-1H-inden-4-yl]propanoate. 3-Hydroxy-5,9,17-trioxo-4,5:9,10-disecoandrosta-1(10),2-dien-4-oate + H2O <=> 3-[(3aS,4S,7aS)-7a-Methyl-1,5-dioxo-octahydro-1H-inden-4-yl]propanoate + (2Z,4Z)-2-Hydroxyhexa-2,4-dienoate (R09883, EC 3.7.1.17). Catalysed by 4,5:9,10-diseco-3-hydroxy-5,9,17-trioxoandrosta-1(10),2-diene-4-oate hydrolase: hsaD_5 (MHAS_03778).
- 2-Hydroxy-6-oxoocta-2,4,7-trienoate => Acrylic acid + 2-Hydroxy-2,4-pentadienoate. 2-Hydroxy-6-oxoocta-2,4,7-trienoate + H2O <=> 2-Hydroxy-2,4-pentadienoate + Acrylic acid (R05362, EC 3.7.1.9). Catalysed by 2-hydroxymuconate-semialdehyde hydrolase: xylF.
- 3-(3-Hydroxyphenyl)propanoic acid => 3-(2,3-Dihydroxyphenyl)propanoate. 3-(3-Hydroxyphenyl)propanoic acid + Oxygen + NADH + H+ <=> 3-(2,3-Dihydroxyphenyl)propanoate + H2O + NAD+ (R06786, EC 1.14.13.127). Catalysed by 3-(3-hydroxy-phenyl)propionate hydroxylase: mhpA.
- 3-(2,3-Dihydroxyphenyl)propanoate => 2-Hydroxy-6-oxonona-2,4-diene-1,9-dioate. 3-(2,3-Dihydroxyphenyl)propanoate + Oxygen <=> 2-Hydroxy-6-oxonona-2,4-diene-1,9-dioate (R04376, EC 1.13.11.16). Catalysed by 2,3-dihydroxyphenylpropionate 1,2-dioxygenase: mhpB_1, mhpB_2.
- 1-Hydroxymethylnaphthalene => 1-Naphthaldehyde. 1-Hydroxymethylnaphthalene + NAD+ <=> 1-Naphthaldehyde + NADH + H+ (R06917, EC 1.1.1.1). Catalysed by S-(hydroxymethyl)glutathione dehydrogenase / alcohol dehydrogenase: adhB_2 (MHAS_03650); acetaldehyde dehydrogenase / alcohol dehydrogenase: adhE; alcohol dehydrogenase, propanol-preferring: adhA (MHAS_01834), adh (MHAS_03215).
- (2-Naphthyl)methanol => 2-Naphthaldehyde. (2-Naphthyl)methanol + NAD+ <=> 2-Naphthaldehyde + NADH + H+ (R06927, EC 1.1.1.1). Catalysed by S-(hydroxymethyl)glutathione dehydrogenase / alcohol dehydrogenase: adhB_2; acetaldehyde dehydrogenase / alcohol dehydrogenase: adhE; alcohol dehydrogenase, propanol-preferring: adhA, adh.

[Modules complete in this genome]
- Trans-cinnamate degradation, trans-cinnamate => acetyl-CoA (M00545)
